Reactions with no subsystem in an organism or community that the file does not name
Subsystem of 2015_11_23_fitted_model (marichards/methanococcus), a genome-scale metabolic model of an organism or community that the file does not name. It holds 36 reactions and 27 genes.

reaction | equation | compartment | EC | gene rule | PMID
rxn00245[c0]: R-Tartrate hydro-lyase | Tartrate → H2O + Oxaloacetate | cytosol | 4.2.1.32, 4.2.1.81 | mmp1548 or mmp0130 | -
rxn00258[c0]: Malonyl-CoA:pyruvate carboxyltransferase | Acetyl-CoA + Oxaloacetate → Pyruvate + Malonyl-CoA | cytosol | 2.1.3.1 | - | -
rxn04675[c0]: isochorismate:2-oxoglutarate:cyclodienyltransferase(decarboxylating, | CO2 + Pyruvate + SHCHC → H+ + 2-Oxoglutarate + Isochorismate | cytosol | 2.5.1.64, 4.1.1.71, 4.1.3.- | - | -
rxn01999[c0]: dTDP-4-amino-4,6-dideoxy-D-glucose:2-oxoglutarate aminotransferase | 2-Oxoglutarate + dTDP-4-amino-4,6-dideoxy-D-glucose ⇌ L-Glutamate + dTDP-4-oxo-6-deoxy-D-glucose | cytosol | 2.6.1.33 | mmp0351 | -
rxn07741[c0]: LL-2,6-diaminoheptanedioate:2-Oxoglutarate aminotransferase | H+ + H2O + L-Glutamate + tetrahydrodipicolinate ⇌ 2-Oxoglutarate + LL-2,6-Diaminopimelate | cytosol | 4.2.1.- | mmp1527 | -
rxn05109[c0]: Citramalate_synthase | Acetyl-CoA + H2O + Pyruvate → H+ + CoA + Citramalate | cytosol | 2.3.3.-, 2.3.1.182 | mmp1018 | -
rxn02749[c0]: (R)-2-Methylmalate hydro-lyase | Citramalate ⇌ H2O + Citraconate | cytosol | 4.2.1.35 | mmp1149 | -
rxn02751[c0]: Isopropylmalate_isomerase | 2 H+ + H2O + Citraconate ⇌ H2 + D-erythro-3-Methylmalate | cytosol | - | mmp1480 | -
rxn00735[c0]: Methylmalate_dehydrogenase | NAD + H2 + D-erythro-3-Methylmalate ⇌ 2 H+ + CO2 + NADH + 2-Oxobutyrate | cytosol | 1.1.1.85 | mmp0539 | -
rxn08043[c0]: 2-aceto-2-hydroxybutanoate synthase | H+ + Pyruvate + 2-Oxobutyrate → CO2 + 2-Aceto-2-hydroxybutanoate | cytosol | 4.1.3.18 | mmp0650 or mmp0651 | -
rxn08764[c0]: ketol-acid reductoisomerase (2-Acetolactate) | H+ + NADPH + 2-Aceto-2-hydroxybutanoate ⇌ NADP + 2,3-Dihydroxy-3-methylvalerate | cytosol | 1.1.1.86 | mmp0654 | -
CODH: Carbon monoxide dehydrogenase | 3 H+ + CO2 + Reducedferredoxin ⇌ H2O + Oxidizedferredoxin + 0.5 H2 + CO | cytosol | - | mmp0979 and mmp0980 and mmp0981 and mmp0982 and mmp0983 and mmp0984 and mmp0985 | -
ACS: Acetyl-CoA synthase | CoA + 5-Methyl-H4MPT + 0.5 H2 + CO ⇌ H+ + Acetyl-CoA + H4MPT | cytosol | 6.2.1.1 | mmp0979 and mmp0980 and mmp0981 and mmp0982 and mmp0983 and mmp0984 and mmp0985 | -
rxn05744[c0]: b-ketoacyl synthetase (n-C14:0) | 17 H+ + Acetyl-CoA + 12 NADPH + 6 Malonyl-CoA → 6 CO2 + 7 CoA + 5 H2O + 12 NADP + Myristic acid | cytosol | 2.3.1.41 | - | -
rxn09433[c0]: fatty acid synthase (n-C16:0) | 3 H+ + 2 NADPH + Myristic acid + Malonyl-CoA → CO2 + CoA + H2O + 2 NADP + Palmitate | cytosol | 2.3.1.85 | - | -
rxn09429[c0]: fatty acid synthase (n-C18:0) | 3 H+ + 2 NADPH + Palmitate + Malonyl-CoA → CO2 + CoA + H2O + 2 NADP + ocdca | cytosol | 2.3.1.85 | - | -
rxn08019[c0]: acyl-[acyl-carrier-protein] synthetase  (n-C18:0) | H+ + ATP + ocdca + ACP → PPi + AMP + Octadecanoyl-ACP | cytosol | 6.2.1.20 | - | -
rxn10954[c0]: C180SN | 7 CO2 + 8 H2O + 16 NADP + 7 ACP + Octadecanoyl-ACP → 23 H+ + 16 NADPH + 7 Malonyl-acyl-carrierprotein- + Acetoacetyl-ACP | cytosol | - | - | -
rxn08766[c0]: beta-ketoacyl-ACP synthase (2) | CO2 + CoA + Acetoacetyl-ACP → H+ + Acetyl-CoA + Malonyl-acyl-carrierprotein- | cytosol | 2.3.1.180 | mmp1211 | -
rxn02430[c0]: Dihydromethanopterin reductase | H+ + NADPH + 7,8-Dihydromethanopterin ⇌ NADP + H4MPT | cytosol | 1.5.1.47 | - | -
rxn00249[c0]: (S)-Malate:NADP+ oxidoreductase | H+ + NADPH + Oxaloacetate → NADP + L-Malate | cytosol | 1.1.1.82 | mmp0645 | -
rxn01208[c0]: 2-Oxo-4-methyl-3-carboxypentanoate decarboxylation | H+ + 2-isopropyl-3-oxosuccinate → CO2 + 4MOP | cytosol | - | - | -
rxn13477[c0]: Hexaprenyl-pyrophosphate-synthase | 3 PPi + all-trans-Hexaprenyl diphosphate → 3 Isopentenyldiphosphate + Farnesyldiphosphate | cytosol | 2.5.1.83 | - | -
rxn02269[c0]: (S)-3-methyl-2-oxopentanoate:NAD+ 2-oxidoreductase | CoA + NAD + 3MOP → CO2 + NADH + 2-Methylbutyryl-CoA | cytosol | 1.2.1.25 | mmp1259 | -
rxn00119[c0]: ATP:nucleoside-phosphate phosphotransferase | ATP + UMP → ADP + UDP | cytosol | 2.7.4.4, 2.7.4.14, 2.7.4.22, 2.7.4.- | mmp0385 | -
rxn00833[c0]: 5'-Inosinate phosphoribohydrolase | ribose-5-phosphate + HYXN → H2O + IMP | cytosol | 3.2.2.12 | - | -
rxn08349[c0]: 2,3-diketo-5-methylthio-1-phosphopentane degradation reaction | 3 H2O + 2 NAD + 2,3-diketo5-methylthio-1-phosphopentane → 5 H+ + Phosphate + Formate + 2 NADH + 4-methylthio 2-oxobutyrate | cytosol | - | - | -
rxn05023[c0]: rxn05023 | H2O + 1,4-Dihydroxy-2-naphthoyl-CoA → H+ + CoA + 1-4-Dihydroxy-2-naphthoate | cytosol | 3.1.2.- | - | -
rxn11676[c0]: acetyl-phosphate ammonia:thioredoxin disulfide | 2 H+ + trdrd + Phosphate + Glycine → trdox + H2O + NH3 + Acetylphosphate | cytosol | 1.21.4.2 | - | -
rxn05909[c0]: L-Serine hydro-lyase (adding homocysteine) | H2S + L-Serine → H2O + L-Cysteine | cytosol | 4.2.1.22 | - | -
Tfr: Thiol:fumarate reductase | Fumarate + CoM + HTP → Succinate + CoM-S-S-CoB | cytosol | - | mmp1277 and mmp1067 | -
FNO: F420:NADP oxidoreductase | NADP + Reduced coenzyme F420 ⇌ H+ + NADPH + Coenzyme F420 | cytosol | - | mmp1550 | -
rxn02377[c0]: UDP-N-acetyl-D-mannosamine:NAD+ 1-oxidoreductase | H2O + 2 NAD + UDP-N-acetyl-D-mannosamine ⇌ 3 H+ + 2 NADH + UDP-N-acetyl-D-mannosaminouronate | cytosol | 1.1.1.- | mmp0706 | -
rxn00149[c0]: Pyruvaldehyde:NAD+ oxidoreductase | H2O + NAD + 2-Oxopropanal → 2 H+ + NADH + Pyruvate | cytosol | 1.2.1.22, 1.2.1.23 | - | -
rxn00150[c0]: Pyruvaldehyde:NADP+ oxidoreductase | H2O + NADP + 2-Oxopropanal → 2 H+ + NADPH + Pyruvate | cytosol | 1.2.1.49 | - | -
rxn01217[c0]: dCMP aminohydrolase | H+ + H2O + dCMP → NH3 + dUMP | cytosol | 3.5.4.12 | mmp1426 | -